Lactobacillus salivarius strain CCuG2753OB (Tjmoutinho/Lactobacillus): Glycerophospholipid metabolism
Organism: Ligilactobacillus salivarius
10 reactions and 9 genes.
The model file names no subsystems; reactions are grouped by the subsystem or pathway that their identifiers have in BiGG, VMH, KEGG or MetaCyc, so a group may be only a fragment of its pathway.

- H2O + Glycerophosphocholine => H+ + Glycerol-3-phosphate + Choline in the cytosol. sn-Glycero-3-phosphocholine glycerophosphohydrolase (EC 3.1.4.2, 3.1.4.46), encoded by 1624__SBML_DOTBSBML_DOT__peg_._389 or 1624__SBML_DOTBSBML_DOT__peg_._496.
- NADP + Glycerol-3-phosphate <=> NADPH + H+ + Glycerone-phosphate in the cytosol. sn-Glycerol-3-phosphate:NADP+ 2-oxidoreductase (EC 1.1.1.94), encoded by 1624__SBML_DOTBSBML_DOT__peg_._977 or 1624__SBML_DOTBSBML_DOT__peg_._977.
- NAD + Glycerol-3-phosphate <=> NADH + H+ + Glycerone-phosphate in the cytosol. sn-Glycerol-3-phosphate:NAD+ 2-oxidoreductase (EC 1.1.1.8, 1.1.1.94), encoded by 1624__SBML_DOTBSBML_DOT__peg_._977 or 1624__SBML_DOTBSBML_DOT__peg_._977.
- Glycerone-phosphate + Acyl-CoA <=> CoA + Acylglycerone phosphate in the cytosol. Acyl-CoA:glycerone-phosphate O-acyltransferase (EC 2.3.1.42), encoded by 1624__SBML_DOTBSBML_DOT__peg_._497 or 1624__SBML_DOTBSBML_DOT__peg_._505.
- FAD + H+ + Glycerol-3-phosphate <=> Glycerone-phosphate + FADH2 in the cytosol. sn-Glycerol-3-phosphate:(acceptor) 2-oxidoreductase (EC 1.1.5.3, 1.1.99.5), encoded by 1624__SBML_DOTBSBML_DOT__peg_._813.
- H2O + Glycerophosphoethanolamine <=> H+ + Glycerol-3-phosphate + Aminoethanol in the cytosol. sn-Glycero-3-phosphoethanolamine glycerophosphohydrolase (EC 3.1.4.2, 3.1.4.46), encoded by 1624__SBML_DOTBSBML_DOT__peg_._389 or 1624__SBML_DOTBSBML_DOT__peg_._496.
- CTP + Glycerol-3-phosphate => PPi + CDPglycerol in the cytosol. CTP:sn-glycerol-3-phosphate cytidylyltransferase (EC 2.7.7.39), no gene assigned.
- Aminoethanol <=> NH3 + Acetaldehyde in the cytosol. ethanolamine ammonia-lyase (acetaldehyde-forming) (EC 4.3.1.7), encoded by 1624__SBML_DOTBSBML_DOT__peg_._1109.
- ATP + Choline <=> ADP + H+ + Phosphocholine in the cytosol. ATP:choline phosphotransferase (EC 2.7.1.32), encoded by 1624__SBML_DOTBSBML_DOT__peg_._1274.
- CTP + Phosphoethanolamine <=> PPi + CDPethanolamine in the cytosol. CTP:ethanolamine-phosphate cytidylyltransferase (EC 2.7.7.14), encoded by 1624__SBML_DOTBSBML_DOT__peg_._1093.

Genes: 1624__SBML_DOTBSBML_DOT__peg_._1109, 1624__SBML_DOTBSBML_DOT__peg_._977, 1624__SBML_DOTBSBML_DOT__peg_._389, 1624__SBML_DOTBSBML_DOT__peg_._496, 1624__SBML_DOTBSBML_DOT__peg_._1093, 1624__SBML_DOTBSBML_DOT__peg_._1274, 1624__SBML_DOTBSBML_DOT__peg_._497, 1624__SBML_DOTBSBML_DOT__peg_._505, 1624__SBML_DOTBSBML_DOT__peg_._813